MegaModel for ASV00260 from 3 GCFs (ModelSEED/ProjectNotebooks): genome-scale metabolic model of Pediococcus acidilactici 7_4
File ASV00260;seqs=100236;samples=73.xml in the GitHub repository ModelSEED/ProjectNotebooks.

The model has 869 reactions, 809 metabolites and 604 genes. Metabolites by compartment: cytosol 711, extracellular space 98.
The model file names no subsystems; reactions are grouped by the subsystem or pathway that their identifiers have in BiGG, VMH, KEGG or MetaCyc, so a group may be only a fragment of its pathway.

Subsystems (reactions, genes):
- Exchange/demand reaction: 107, 115
- Glycerophospholipid metabolism: 95, 14
- Fatty acid synthesis: 72, 8
- Transport, extracellular: 56, 37
- Nucleotide Salvage Pathway: 56, 35
- Cell Envelope Biosynthesis: 49, 23
- Transport: 49, 68
- Cell wall biosynthesis: 46, 17
- Alternate Carbon Metabolism: 43, 62
- Cofactor and Prosthetic Group Biosynthesis: 30, 37
- Glycolysis / Gluconeogenesis: 21, 28
- Purine and Pyrimidine Biosynthesis: 20, 26
- Pentose phosphate pathway: 17, 20
- Peptide metabolism: 15, 3
- Nucleotide interconversion: 12, 7
- Pyrimidine synthesis: 12, 2
- Arginine and proline metabolism: 11, 14
- Membrane Lipid Metabolism: 10, 5
- Folate Metabolism: 10, 12
- Pyruvate metabolism: 8, 17
- Alanine and Aspartate Metabolism: 7, 8
- Reactions with no subsystem: 7, 11
- Butanoate metabolism: 5, 6
- Oxidative Phosphorylation: 5, 3
- Purine metabolism: 4, 8
- Starch and sucrose metabolism: 4, 2
- Drug metabolism: 4, 2
- Galactose metabolism: 4, 6
- Peptidoglycan Metabolism: 4, 3
- Pentose and glucuronate interconversions: 3, 8
- Nucleotide Metabolism: 3, 3
- Methionine and cysteine metabolism: 3, 2
- Pyrimidine catabolism: 3, 3
- Squalene and cholesterol synthesis: 3, 3
- COA SYNTHESIS: 3, 3
- Aminosugar metabolism: 3, 3
- TETRAHYDROBIOPTERIN METABOLISM: 3, 1
- Energy Production and Conversion: 2, 7
- Cysteine Metabolism: 2, 3
- Threonine and Lysine Metabolism: 2, 1
- Folate biosynthesis: 2, 2
- Fructose and mannose metabolism: 2, 3
- Citric Acid Cycle: 2, 4
- Purine synthesis: 2, 2
- Cholesterol metabolism: 2, 1
- Anaplerotic Reactions: 2, 2
- Methionine Metabolism: 2, 2
- Inositol phosphate metabolism: 2, 1
- NAD Metabolism: 2, 1
- Tyrosine, Tryptophan, and Phenylalanine Metabolism: 2, 1
- Cofactor biosynthesis: Thiamine (B1): 2, 3
- Thiamine metabolism: 2, 2
- Glyoxylate and dicarboxylate metabolism: 2, 1
- Benzoate degradation: 1, 1
- Purine catabolism: 1, 3
- Carbohydrate Metabolism: 1, 1
- Pyruvate Met: 1, 1
- Respiration: 1, 8
- Biotin metabolism: 1, 4
- Transport, Inner Membrane: 1, 9
- Teichoic acid biosynthesis: 1, 2
- Heparan sulfate degradation: 1, 1
- Glycine and Serine Metabolism: 1, 1
- Glutamate metabolism: 1, 1
- Peptidoglycan biosynthesis: 1, 1
- Alternate Carbon and Nitrogen source, Dipeptide Metabolism: 1, 3
- Phenylalanine metabolism: 1, 1
- Valine, leucine and isoleucine degradation: 1, 1
- Nucleotides and nucleic acids: 1, 1
- Nicotinate and nicotinamide metabolism: 1, 1
- Glycine, serine and threonine metabolism: 1, 0
- Gluconeogenesis: 1, 1
- CoA Biosynthesis: 1, 1
- Histidine metabolism: 1, 2
- LIPOATE METABOLISM: 1, 1
- PEP-dependent transporter: 1, 3
- Cofactor and Prosthetic Group Metabolism: 1, 2
- Valine, leucine, and isoleucine metabolism: 1, 1
- Sulfur metabolism: 1, 3
- Aminosugars metabolism: 1, 2
- Pyrimidine metabolism: 1, 1
- ROS Detoxification: 1, 2
- Amino Acid Metabolism: 1, 1

Biomass reaction biomass525: 0.0078094 acyl carrier protein + 0.092476 Peptidoglycan polymer (n subunits) + 0.50006 L-alanine + 0.0078094 S-Adenosyl-L-methionine + 0.28827 L-arginine + 0.23468 L-asparagine + 0.23468 L-aspartate + 40.1701 ATP + 0.0078094 calcium(2+) + 0.0078094 Chloride + 0.0078094 Coenzyme A + 0.0078094 Co2+ + 0.12988 CTP + 0.0078094 Cu2+ + 0.08898 L-cysteine + 0.011747 dATP + 0.011747 dCTP + 0.011747 dGTP + DNA replication + 0.011747 dTTP + 0.0078094 Flavin adenine dinucleotide oxidized + 0.0078094 Fe2+ + 0.0078094 Fe3+ + 0.25601 L-glutamine + 0.25601 L-glutamate + 0.5958 Glycine + 0.001806 glycerol teichoic acid (n=45), linked, unsubstituted + 0.001806 glycerol teichoic acid (n=45), linked, D-ala substituted + 0.001806 glycerol teichoic acid (n=45), linked, glucose substituted + 0.2091 GTP + 34.7965 Water + 0.092623 L-histidine + 0.28255 L-isoleucine + 0.0078094 potassium + 0.43866 L-leucine + 0.33355 L-lysine + 0.14934 L-methionine + 0.0078094 magnesium + 0.0078094 Mn2+ + 0.0078094 Nicotinamide adenine dinucleotide + 0.0078094 Nicotinamide adenine dinucleotide phosphate + 0.18056 L-phenylalanine + 0.21543 L-proline + Protein biosynthesis + 0.0078094 Pyridoxal 5-phosphate + 0.0078094 Riboflavin + RNA transcription + 0.2097 L-serine + 0.0078094 sulfate + 0.001885 minor teichoic acid (acetylgalactosamine glucose phosphate, n=30) + 0.24665 L-threonine + 0.055157 L-tryptophan + 0.13425 L-tyrosine + 0.092476 Undecaprenyl diphosphate + 0.14027 UTP + 0.4116 L-valine + 0.0078094 Zinc => 0.092476 Peptidoglycan polymer (n-1 subunits) + 40 ADP + 0.0078094 apoprotein + Produced biomass + 40 proton + 39.9922 hydrogenphosphate + 0.6024 Diphosphate